icosapentaenoate biosynthesis II (6-desaturase, mammals) in an organism or community that the file does not name
Subsystem of agita_genomic (mishakula-group/Dechloromonas_agitata_GSM), a genome-scale metabolic model of an organism or community that the file does not name. It holds 22 reactions and 2 genes.

reaction | equation | compartment | EC | gene rule | PMID
Butanoate:CoA ligase (AMP-forming) | ATP-c0 + CoA-c0 + Butyrate => PPi-c0 + H+-c0 + AMP-c0 + Butyryl-CoA-c0 | cytosol | 6.2.1.3 | NZ_KI912532_1_2278586_2280244 or NZ_KI912532_1_615450_613840 | -
fatty-acid--CoA ligase (Iso-C16:1) | ATP-c0 + CoA-c0 + Fatty acid (Iso-C16-c0 <=> PPi-c0 + H+-c0 + AMP-c0 + Iso-C16:1 CoA | cytosol | 6.2.1.3 | NZ_KI912532_1_2278586_2280244 or NZ_KI912532_1_615450_613840 | -
fatty-acid--CoA ligase (anteiso-C17:1) | ATP-c0 + CoA-c0 + Fatty acid (Anteiso-C17-c0 <=> PPi-c0 + H+-c0 + AMP-c0 + Anteiso-C17:1 CoA | cytosol | 6.2.1.3 | NZ_KI912532_1_2278586_2280244 or NZ_KI912532_1_615450_613840 | -
fatty-acid--CoA ligase (Iso-C17:1) | ATP-c0 + CoA-c0 + Fatty acid (Iso-C17-c0 <=> PPi-c0 + H+-c0 + AMP-c0 + Iso-C17:1 CoA | cytosol | 6.2.1.3 | NZ_KI912532_1_2278586_2280244 or NZ_KI912532_1_615450_613840 | -
Palmitate:CoA ligase (AMP-forming) | ATP-c0 + CoA-c0 + Palmitate-c0 => PPi-c0 + H+-c0 + AMP-c0 + Palmitoyl-CoA-c0 | cytosol | 6.2.1.3 | NZ_KI912532_1_2278586_2280244 or NZ_KI912532_1_615450_613840 | -
FACOAL170(anteiso) | ATP-c0 + CoA-c0 + fa12 => PPi-c0 + AMP-c0 + fa12coa | cytosol | 6.2.1.3 | NZ_KI912532_1_2278586_2280244 or NZ_KI912532_1_615450_613840 | -
FACOAL170(ISO) | ATP-c0 + CoA-c0 + fa11 => PPi-c0 + AMP-c0 + fa11coa | cytosol | 6.2.1.3 | NZ_KI912532_1_2278586_2280244 or NZ_KI912532_1_615450_613840 | -
acyl-coenzyme A ligase | ATP-c0 + CoA-c0 + Myristic acid => PPi-c0 + H+-c0 + AMP-c0 + Myristoyl-CoA-c0 | cytosol | 6.2.1.3 | NZ_KI912532_1_2278586_2280244 or NZ_KI912532_1_615450_613840 | -
fatty-acid-CoA ligase (decanoate transport via vectoral Co-A coupling) | ATP-c0 [cytosol] + CoA-c0 [cytosol] + H+-e0 [extracellular] + Decanoate [extracellular] => PPi-c0 [cytosol] + 2 H+-c0 [cytosol] + AMP-c0 [cytosol] + Decanoyl-CoA-c0 [cytosol] | several | 6.2.1.3 | NZ_KI912532_1_2278586_2280244 or NZ_KI912532_1_615450_613840 | -
fatty-acid-CoA ligase (dodecanoate transport via vectoral Co-A coupling) | ATP-c0 [cytosol] + CoA-c0 [cytosol] + H+-e0 [extracellular] + ddca [extracellular] => PPi-c0 [cytosol] + 2 H+-c0 [cytosol] + AMP-c0 [cytosol] + Lauroyl-CoA-c0 [cytosol] | several | 6.2.1.3 | NZ_KI912532_1_2278586_2280244 or NZ_KI912532_1_615450_613840 | -
fatty-acid-CoA ligase (tetradecanoate transport via vectoral Co-A coupling) | ATP-c0 [cytosol] + CoA-c0 [cytosol] + H+-e0 [extracellular] + Myristic acid [extracellular] => PPi-c0 [cytosol] + 2 H+-c0 [cytosol] + AMP-c0 [cytosol] + Myristoyl-CoA-c0 [cytosol] | several | 6.2.1.3 | NZ_KI912532_1_2278586_2280244 or NZ_KI912532_1_615450_613840 | -
fatty-acid-CoA ligase (tetradecenoate transport via vectoral Co-A coupling) | ATP-c0 [cytosol] + CoA-c0 [cytosol] + H+-e0 [extracellular] + tetradecenoate [extracellular] => PPi-c0 [cytosol] + H+-c0 [cytosol] + AMP-c0 [cytosol] + Tetradecenoyl-CoA [cytosol] | several | 6.2.1.3 | NZ_KI912532_1_2278586_2280244 or NZ_KI912532_1_615450_613840 | -
fatty-acid-CoA ligase (hexadecanoate transport via vectoral Co-A coupling) | ATP-c0 [cytosol] + CoA-c0 [cytosol] + H+-e0 [extracellular] + Palmitate-e0 [extracellular] => PPi-c0 [cytosol] + 2 H+-c0 [cytosol] + AMP-c0 [cytosol] + Palmitoyl-CoA-c0 [cytosol] | several | 6.2.1.3 | NZ_KI912532_1_2278586_2280244 or NZ_KI912532_1_615450_613840 | -
fatty-acid-CoA ligase (hexadecenoate transport via vectoral Co-A coupling) | ATP-c0 [cytosol] + CoA-c0 [cytosol] + H+-e0 [extracellular] + hexadecenoate [extracellular] => PPi-c0 [cytosol] + H+-c0 [cytosol] + AMP-c0 [cytosol] + Hexadecenoyl-CoA [cytosol] | several | 6.2.1.3 | NZ_KI912532_1_2278586_2280244 or NZ_KI912532_1_615450_613840 | -
fatty-acid-CoA ligase (octadecanoate transport via vectoral Co-A coupling) | ATP-c0 [cytosol] + CoA-c0 [cytosol] + H+-e0 [extracellular] + ocdca-e0 [extracellular] => PPi-c0 [cytosol] + 2 H+-c0 [cytosol] + AMP-c0 [cytosol] + strcoa-c0 [cytosol] | several | 6.2.1.3 | NZ_KI912532_1_2278586_2280244 or NZ_KI912532_1_615450_613840 | -
fatty-acid-CoA ligase (octadecenoate transport via vectoral Co-A coupling) | ATP-c0 [cytosol] + CoA-c0 [cytosol] + H+-e0 [extracellular] + octadecenoate [extracellular] => PPi-c0 [cytosol] + H+-c0 [cytosol] + AMP-c0 [cytosol] + Octadecenoyl-CoA [cytosol] | several | 6.2.1.3 | NZ_KI912532_1_2278586_2280244 or NZ_KI912532_1_615450_613840 | -
fatty-acid-CoA ligase (hexanoate transport via vectoral Co-A coupling) | ATP-c0 [cytosol] + CoA-c0 [cytosol] + H+-e0 [extracellular] + Hexanoate-e0 [extracellular] => PPi-c0 [cytosol] + 2 H+-c0 [cytosol] + AMP-c0 [cytosol] + Hexanoyl-CoA [cytosol] | several | 6.2.1.3 | NZ_KI912532_1_2278586_2280244 or NZ_KI912532_1_615450_613840 | -
fatty-acid-CoA ligase (octanoate transport via vectoral Co-A coupling) | ATP-c0 [cytosol] + CoA-c0 [cytosol] + H+-e0 [extracellular] + octanoate-e0 [extracellular] => PPi-c0 [cytosol] + 2 H+-c0 [cytosol] + AMP-c0 [cytosol] + Octanoyl-CoA-c0 [cytosol] | several | 6.2.1.3 | NZ_KI912532_1_2278586_2280244 or NZ_KI912532_1_615450_613840 | -
octanoyl-CoA ligase | ATP-c0 + CoA-c0 + octanoate-c0 => PPi-c0 + H+-c0 + AMP-c0 + Octanoyl-CoA-c0 | cytosol | 6.2.1.3 | NZ_KI912532_1_2278586_2280244 or NZ_KI912532_1_615450_613840 | -
acyl-coenzyme A ligase | ATP-c0 + CoA-c0 + ocdca-c0 => PPi-c0 + H+-c0 + AMP-c0 + strcoa-c0 | cytosol | 6.2.1.3 | NZ_KI912532_1_2278586_2280244 or NZ_KI912532_1_615450_613840 | -
acyl-coenzyme A ligase | ATP-c0 + CoA-c0 + ddca => PPi-c0 + H+-c0 + AMP-c0 + Lauroyl-CoA-c0 | cytosol | 6.2.1.3 | NZ_KI912532_1_2278586_2280244 or NZ_KI912532_1_615450_613840 | -
fatty-acid--CoA ligase (decanoate), peroxisomal | ATP-c0 + CoA-c0 + Decanoate => PPi-c0 + H+-c0 + AMP-c0 + Decanoyl-CoA-c0 | cytosol | 6.2.1.3 | NZ_KI912532_1_2278586_2280244 or NZ_KI912532_1_615450_613840 | -